A KEGG organism pathway
Organism: Chlamydia trachomatis C/TW-3 (Prokaryotes > Bacteria > Chlamydiota > Chlamydia)
Derived from the reference map by orthology, which does not show that the pathway is active here.

[Genes]
* CTW3_01695: DNA-directed RNA polymerase subunit beta [K03043; EC 2.7.7.6]
* CTW3_01690: DNA-directed RNA polymerase subunit beta' [K03046; EC 2.7.7.6]
* CTW3_02830: DNA-directed RNA polymerase subunit alpha [K03040; EC 2.7.7.6]

This pathway is RNA polymerase - Chlamydia trachomatis C/TW-3.
KEGG pathway ctct03020
Class: Genetic Information Processing > Transcription
